Terpenoid backbone biosynthesis in Firmicutes bacterium CAG:94 (metagenomic species pangenome msp_0467)
Subsystem of Gut microbiome atlas model msp_0467, a genome-scale metabolic model of Firmicutes bacterium CAG:94 (metagenomic species pangenome msp_0467). It holds 16 reactions.
The model file names no subsystems; reactions are grouped by the subsystem or pathway that their identifiers have in BiGG, VMH, KEGG or MetaCyc, so a group may be only a fragment of its pathway.

1. (R)-Mevalonate:NAD+ oxidoreductase (CoA-acetylating) (rxn01500), EC 1.1.1.88
   2 NAD + CoA + Mevalonic acid ⇌ 2 NADH + 2 H+ + HMG-CoA  (cytosol)

2. ATP:(R)-5-phosphomevalonate phosphotransferase (rxn02322), EC 2.7.4.2
   ATP + 5-phosphomevalonate ⇌ ADP + 5-diphosphomevalonate  (cytosol)

3. ATP:(R)-5-diphosphomevalonate carboxy-lyase (dehydrating) (rxn00829), EC 4.1.1.33
   ATP + 5-diphosphomevalonate → ADP + Phosphate + CO2 + Isopentenyldiphosphate  (cytosol)

4. Isopentenyl-diphosphate delta3-delta2-isomerase (rxn00830), EC 5.3.3.2
   Isopentenyldiphosphate ⇌ DMAPP  (cytosol)

5. Dimethylallyl-diphosphate:isopentenyl-diphosphate (rxn01213), EC 2.5.1.1, 2.5.1.10, 2.5.1.29
   Isopentenyldiphosphate + DMAPP → PPi + Geranyldiphosphate  (cytosol)

6. Geranyl-diphosphate:isopentenyl-diphosphate geranyltrans-transferase (rxn01466), EC 2.5.1.1, 2.5.1.10, 2.5.1.29
   Isopentenyldiphosphate + Geranyldiphosphate → PPi + Farnesyldiphosphate  (cytosol)

7. trans,trans-Farnesyl-diphosphate:isopentenyl-diphosphate (rxn01486), EC 2.5.1.29
   Isopentenyldiphosphate + Farnesyldiphosphate → PPi + Geranylgeranyl diphosphate  (cytosol)

8. Hexaprenyl-pyrophosphate-synthase (rxn13477), EC 2.5.1.83
   3 Isopentenyldiphosphate + Farnesyldiphosphate → 3 PPi + all-trans-Hexaprenyl diphosphate  (cytosol)

9. di-trans,poly-cis-Decaprenyl-diphosphate:isopentenyl-diphosphate (rxn04308), EC 2.5.1.31
   7 Isopentenyldiphosphate + trans,trans,cis-Geranylgeranyl diphosphate → 7 PPi + Bactoprenyl diphosphate  (cytosol)

10. CTP: 2-C-Methyl-D-erythritol 4-phosphate cytidylyltransferase (rxn03907), EC 2.7.7.60
   CTP + 2-C-methyl-D-erythritol4-phosphate ⇌ PPi + 4--cytidine5-diphospho-2-C-methyl-D-erythritol  (cytosol)

11. ATP: 4-(Cytidine 5'-diphospho)-2-C-methyl-D-erythritol (rxn03908), EC 2.7.1.148
   ATP + 4--cytidine5-diphospho-2-C-methyl-D-erythritol ⇌ ADP + 2-phospho-4--cytidine5-diphospho-2-C-methyl-D-erythritol  (cytosol)

12. 2-Phospho-4-(cytidine 5'-diphospho)-2-C-methyl-D-erythritol (rxn03910), EC 4.6.1.12
   CMP + 2-C-methyl-D-erythritol2-4-cyclodiphosphate → 2-phospho-4--cytidine5-diphospho-2-C-methyl-D-erythritol  (cytosol)

13. 1-Deoxy-D-xylulose-5-phosphate isomeroreductase (rxn03958), EC 1.1.1.267
   NADP + 2-C-methyl-D-erythritol4-phosphate ⇌ NADPH + H+ + 1-deoxy-D-xylulose5-phosphate  (cytosol)

14. (E)-4-hydroxy-3-methylbut-2-en-1-yl-diphosphate:oxidized ferredoxinoxidoreductase (hydrating) (rxn14070), EC 1.17.7.1
   2-C-methyl-D-erythritol2-4-cyclodiphosphate + 2 Reducedferredoxin ⇌ H2O + 1-Hydroxy-2-methyl-2-butenyl 4-diphosphate + 2 Oxidizedferredoxin  (cytosol)

15. isopentenyl-diphosphate:NAD(P)+ oxidoreductase (rxn04113), EC 1.17.1.2
   NADPH + H+ + 1-Hydroxy-2-methyl-2-butenyl 4-diphosphate → H2O + NADP + Isopentenyldiphosphate  (cytosol)

16. 1-hydroxy-2-methyl-2-(E)-butenyl 4-diphosphate reductase (dmpp) (rxn08352), EC 1.17.1.2
   NADH + H+ + 1-Hydroxy-2-methyl-2-butenyl 4-diphosphate → H2O + NAD + DMAPP  (cytosol)